One subsystem of AGORA2 Staphylococcus warneri SG1, a genome-scale metabolic model of Staphylococcus warneri SG1, version 2.01: 6 reactions and 11 genes.

- Formate + NAD+ -> CO2 + NADH in the cytosol. Formate Dehydrogenase (EC 1.2.1.2), encoded by g.31042.CDS.248 or g.31042.CDS.906.
- Oxidized ferredoxin + 2 L-glutamate <-> 2-Oxoglutarate + Reduced ferredoxin + L-glutamine in the cytosol. glu-L[c]:ferredoxin oxidoreductase (transaminating) (EC 1.4.7.1), encoded by 1194526.3.433_5.peg.
- glyoxylate + H2O + NAD+ -> 2 H+ + NADH + oxalate(2-) in the cytosol. Glyoxylate Oxidase, encoded by g.31042.CDS.684 or g.31042.CDS.463.
- glyoxylate + H+ + NADH -> glycolate + NAD+ in the cytosol. Glycolate dehydrogenase (NAD) (EC 1.1.1.26), encoded by ((g.31042.CDS.1162 or g.31042.CDS.215 or g.31042.CDS.1612) and (g.31042.CDS.1612 or g.31042.CDS.215 or g.31042.CDS.1162)) or (g.31042.CDS.1612 or g.31042.CDS.1162 or g.31042.CDS.215).
- glyoxylate + H+ + NADPH -> glycolate + NADP+ in the cytosol. Glycolate Dehydrogenase (NADP) (EC 1.1.1.79), encoded by (g.31042.CDS.1612 or g.31042.CDS.1162 or g.31042.CDS.215) and (g.31042.CDS.1162 or g.31042.CDS.215 or g.31042.CDS.1612).
- 2-phosphonatoglycolate(3-) + H2O -> glycolate + phosphate in the cytosol. Phosphoglycolate Phosphatase (EC 3.1.3.18), encoded by g.31042.CDS.707 or g.31042.CDS.2108 or g.31042.CDS.775.

Genes: g.31042.CDS.248, g.31042.CDS.906, 1194526.3.433_5.peg, g.31042.CDS.684, g.31042.CDS.463, g.31042.CDS.1162, g.31042.CDS.215, g.31042.CDS.1612, g.31042.CDS.707, g.31042.CDS.2108, g.31042.CDS.775

Subsystem: Glyoxylate and dicarboxylate metabolism